Sulfur cycle - Thioclava litoralis
KEGG pathway tlb01320
Organism: Thioclava litoralis (Prokaryotes > Bacteria > Alphaproteobacteria > Thioclava)
Derived from the reference map by orthology, which does not show that the pathway is active here.
Only part of this genome's gene assignments is listed here.
Class: Pathway map

[Assimilatory sulfate reduction, sulfate => H2S (module M00176, partly present)]
1. Sulfate => Adenylyl sulfate. ATP + Sulfate <=> Diphosphate + Adenylyl sulfate (R00529, EC 2.7.7.4). Catalysed by bifunctional enzyme CysN/CysC: cysN (RPE78_15780); sulfate adenylyltransferase subunit 2: cysD (RPE78_15785).
2. Adenylyl sulfate => 3'-Phosphoadenylyl sulfate. ATP + Adenylyl sulfate <=> ADP + 3'-Phosphoadenylyl sulfate (R00509, EC 2.7.1.25). Catalysed by bifunctional enzyme CysN/CysC: cysN.
3. 3'-Phosphoadenylyl sulfate => Sulfite. Thioredoxin + 3'-Phosphoadenylyl sulfate <=> Thioredoxin disulfide + Sulfite + Adenosine 3',5'-bisphosphate (R02021, EC 1.8.4.8). Catalysed by phosphoadenosine phosphosulfate reductase: RPE78_00340.
4. Sulfite => Hydrogen sulfide. Reaction R00858 or R00859.

[Modules complete in this genome]
Cysteine biosynthesis, serine => cysteine (M00021)
